Cardiolipin Biosynthesis CL(18:0/20:5(5Z,8Z,11Z,14Z,17Z)/22:5(4Z,7Z,10Z,13Z,16Z)/14:0) (SMP0651153)

Organism: Rattus norvegicus
Category: Metabolite Pathway / Metabolic
Propagated by homology from S

Summary:
Cardiolipin (CL) is an important component of the inner mitochondrial membrane where it constitutes about 20% of the total lipid composition. It is essential for the optimal function of numerous enzymes that are involved in mitochondrial energy metabolism (Wikipedia). Cardiolipin biosynthesis occurs mainly in the mitochondria, but there also exists an alternative synthesis route for CDP-diacylglycerol that takes place in the endoplasmic reticulum. This second route may supplement this pathway. All membrane-localized enzymes are coloured dark green in the image. First, dihydroxyacetone phosphate (or glycerone phosphate) from glycolysis is used by the cytosolic enzyme glycerol-3-phosphate dehydrogenase [NAD(+)] to synthesize sn-glycerol 3-phosphate. Second, the mitochondrial outer membrane enzyme glycerol-3-phosphate acyltransferase esterifies an acyl-group to the sn-1 position of sn-glycerol 3-phosphate to form 1-acyl-sn-glycerol 3-phosphate (lysophosphatidic acid or LPA). Third, the enzyme 1-acyl-sn-glycerol-3-phosphate acyltransferase converts LPA into phosphatidic acid (PA or 1,2-diacyl-sn-glycerol 3-phosphate) by esterifying an acyl-group to the sn-2 position of the glycerol backbone. PA is then transferred to the inner mitochondrial membrane to continue cardiolipin synthesis. Fourth, magnesium-dependent phosphatidate cytidylyltransferase catalyzes the conversion of PA into CDP-diacylglycerol. Fifth, CDP-diacylglycerol--glycerol-3-phosphate 3-phosphatidyltransferase synthesizes phosphatidylglycerophosphate (PGP). Sixth, phosphatidylglycerophosphatase and protein-tyrosine phosphatase dephosphorylates PGP to form phosphatidylglycerol (PG). Last, cardiolipin synthase catalyzes the synthesis of cardiolipin by transferring a phosphatidyl group from a second CDP-diacylglycerol to PG. It requires a divalent metal cation cofactor.

References:
PMID 15057822, PMID 22673903, PMID 15489334, PMID 15632090